One subsystem of BIN_10_SEED_model (celawson87/reverseEcology), a genome-scale metabolic model of an organism or community that the file does not name: 10 reactions and 9 genes.
The model file names no subsystems; reactions are grouped by the subsystem or pathway that their identifiers have in BiGG, VMH, KEGG or MetaCyc, so a group may be only a fragment of its pathway.

reaction | equation | compartment | EC | gene rule | PMID
5-Methylthio-5-deoxy-D-ribose-1-phosphate ketol-isomerase | methylthioribose-1-phosphate <-> methylthioribulose-1-phosphate | cytosol_0 | 5.3.1.23 | kb|g.261665.CDS.527 | -
serine O-acetyltransferase | L-Serine + Acetyl-CoA -> CoA + O-Acetyl-L-serine | cytosol_0 | 2.3.1.30 | kb|g.261665.CDS.70 | -
O3-Acetyl-L-serine acetate-lyase (adding hydrogen sulfide) | H2S + O-Acetyl-L-serine -> H+ + L-Cysteine + Acetate | cytosol_0 | 2.5.1.47 | kb|g.261665.CDS.68 or kb|g.261665.CDS.69 | -
Acetyl-CoA:L-homoserine O-acetyltransferase | L-Homoserine + Acetyl-CoA -> O-Acetyl-L-homoserine + CoA | cytosol_0 | 2.3.1.31 | kb|g.261665.CDS.545 | -
O-Acetyl-L-homoserine acetate-lyase (adding methanethiol) | O-Acetyl-L-homoserine + H2S2O3 + trdrd -> trdox + Homocysteine + Sulfite + Acetate | cytosol_0 | 2.5.1.49 | kb|g.261665.CDS.544 | -
S-Adenosyl-L-homocysteine hydrolase | H2O + S-Adenosyl-homocysteine <-> Adenosine + Homocysteine | cytosol_0 | 3.3.1.1 | kb|g.261665.CDS.739 | -
L-methionine:oxidized-thioredoxin S-oxidoreductase | trdox + L-Methionine + H2O <-> L-Methionine S-oxide + trdrd | cytosol_0 | 1.8.4.13 | kb|g.261665.CDS.750 | -
O-Acetyl-L-homoserine acetate-lyase (adding methanethiol) | O-Acetyl-L-homoserine + H2S -> H+ + Homocysteine + Acetate | cytosol_0 | 4.2.99.10 | kb|g.261665.CDS.544 | -
ATP:L-methione S-adenosyltransferase | L-Methionine + ATP + H2O -> Phosphate + S-Adenosyl-L-methionine + PPi | cytosol_0 | 2.5.1.6 | kb|g.261665.CDS.1057 | -
O-Succinyl-L-homoserine succinate-lyase (adding cysteine) | H2S + O-Succinyl-L-homoserine -> H+ + Succinate + Homocysteine | cytosol_0 | 2.5.1.48 | kb|g.261665.CDS.544 | -

Genes: kb|g.261665.CDS.544, kb|g.261665.CDS.68, kb|g.261665.CDS.69, kb|g.261665.CDS.527, kb|g.261665.CDS.70, kb|g.261665.CDS.545, kb|g.261665.CDS.1057, kb|g.261665.CDS.739, kb|g.261665.CDS.750

Subsystem: Cysteine and methionine metabolism